results_no_weight_file (opencobra/cobratoolbox): Reactions with no subsystem (part 20 of 24)
Organism: Escherichia coli str. K-12 substr. MG1655
6076 reactions.

4768. N-ethylglycine:oxygen oxidoreductase (deaminating) (R05863_p)
   H2O + O2 + N-Ethylglycine ⇌ h2o2 + glx + Ethylamine  (periplasm)

4769. R03874_p
   Peptidyl(2-hydroxyglycine) ⇌ glx + Peptidyl amide  (periplasm)

4770. L-2-Aminohexanoate:2-oxoglutarate aminotransferase (R03053_p)
   akg + L-Norleucine ⇌ glu-L + 2-Oxohexanoate  (periplasm)

4771. 3,5-Diiodo-L-tyrosine:2-oxoglutarate aminotransferase (R03207_p)
   akg + 3,5-Diiodo-L-tyrosine ⇌ glu-L + 3,5-Diiodo-4-hydroxyphenylpyruvate  (periplasm)

4772. 3-(3,5-Diiodo-4-hydroxyphenyl)lactate:NAD+ oxidoreductase (R03431_p)
   Nicotinamide adenine dinucleotide + 3-(3,5-Diiodo-4-hydroxyphenyl)lactate ⇌ H+ + Nicotinamide adenine dinucleotide - reduced + 3,5-Diiodo-4-hydroxyphenylpyruvate  (periplasm)

4773. 4-Hydroxy-L-glutamate:2-oxoglutarate aminotransferase (R03266_p)
   akg + 4-Hydroxy-L-glutamate ⇌ glu-L + 4-Hydroxy-2-oxoglutarate  (periplasm)

4774. L-3,5,3'-Triiodothyronine:2-oxoglutarate aminotransferase (R03952_p)
   akg + Triiodothyronine ⇌ glu-L + 3,5,3'-Triiodothyropyruvate  (periplasm)

4775. 6-Acetamido-2-oxohexanoate:2-oxoglutarata aminotransferase (R04028_p)
   akg + 6-Acetamido-3-aminohexanoate ⇌ glu-L + 6-Acetamido-3-oxohexanoate  (periplasm)

4776. D-4-Hydroxyphenylglycine:2-oxoglutarate aminotransferase (R04234_p)
   akg + D-4-Hydroxyphenylglycine ⇌ glu-L + 4-Hydroxybenzoylformate  (periplasm)

4777. S-(4-Bromophenyl)-L-cysteine:2-oxoglutarate aminotransferase (R04338_p)
   akg + S-(4-Bromophenyl)-L-cysteine ⇌ glu-L + S-(4-Bromophenyl)-mercaptopyruvate  (periplasm)

4778. diamine:2-oxoglutarate aminotransferase (R07275_p)
   akg + alpha,omega-Diamine ⇌ glu-L + omega-Aminoaldehyde  (periplasm)

4779. Undecaprenyl-diphospho-N-acetylmuramoyl-(N-acetylglucosamine)-L-alanyl-gamma-D-glutamyl-L-lysyl-D-alanyl-D-alanine:L-glutamineamido-ligase (ADP-forming) (R08855_p)
   H2O + ATP C10H12N5O13P3 + L-Glutamine + Undecaprenyl-diphospho-N-acetylmuramoyl-(N-acetylglucosamine)-L-alanyl-gamma-D-glutamyl-L-lysyl-D-alanyl-D-alanine ⇌ glu-L + Phosphate + ADP C10H12N5O10P2 + Undecaprenyl-diphospho-N-acetylmuramoyl-(N-acetylglucosamine)-L-alanyl-D-isoglutaminyl-L-lysyl-D-alanyl-D-alanine  (periplasm)

4780. (S)-3-Hydroxybutanoate:2-oxoglutarate oxidoreductase (R03225_p)
   akg + (S)-3-Hydroxybutanoate ⇌ acac + (R)-2-Hydroxyglutarate  (periplasm)

4781. 3-Hydroxytetradecane-1,3,4-tricarboxylate 2-oxoglutarate-lyase (R03859_p)
   Coenzyme A + (3S,4S)-3-Hydroxytetradecane-1,3,4-tricarboxylate ⇌ akg + H2O + Dodecanoyl-CoA (n-C12:0CoA)  (periplasm)

4782. phytanoyl-CoA, 2-oxoglutarate:oxygen oxidoreductase (R05722_p)
   akg + O2 + Phytanoyl-CoA ⇌ CO2 + succ + 2-Hydroxyphytanoyl-CoA  (periplasm)

4783. (gibberellin-44),2-oxoglutarate:oxygen oxidoreductase (R07184_p)
   akg + O2 + Gibberellin 44 ⇌ CO2 + succ + Gibberellin 19  (periplasm)

4784. flavanone,2-oxoglutarate:oxygen oxidoreductase (3-hydroxylating) (R07329_p)
   akg + O2 + Flavanone ⇌ CO2 + succ + Dihydroflavonol  (periplasm)

4785. dihydroflavonol,2-oxoglutarate:oxygen oxidoreductase (R07368_p)
   akg + O2 + Dihydroflavonol ⇌ CO2 + H2O + succ + Flavonol  (periplasm)

4786. leucocyanidin,2-oxoglutarate:oxygen oxidoreductase (R07366_p)
   akg + O2 + Resivit ⇌ CO2 + H2O + succ + cis-Dihydroquercetin  (periplasm)

4787. flavanone,2-oxoglutarate:oxygen oxidoreductase (dehydrating) (R07367_p)
   akg + O2 + Flavanone ⇌ CO2 + H2O + succ + Flavone  (periplasm)

4788. rxn11735 (R08201_p)
   akg + ATP C10H12N5O13P3 + hco3 ⇌ Phosphate + ADP C10H12N5O10P2 + Oxalosuccinate  (periplasm)

4789. (2S,3S)-2-Hydroxytridecane-1,2,3-tricarboxylate oxaloacetate-lyase (R03735_p)
   Coenzyme A + (2S,3S)-2-Hydroxytridecane-1,2,3-tricarboxylate ⇌ H2O + oaa + Dodecanoyl-CoA (n-C12:0CoA)  (periplasm)

4790. (S,S)-tartrate hydro-lyase (R00340_p)
   tartr-D ⇌ H2O + oaa  (periplasm)

4791. (S)-Malate:oxygen oxidoreductase (R00360_p)
   mal-L + O2 ⇌ h2o2 + oaa  (periplasm)

4792. Oxaloacetate keto-enol-isomerase (R00363_p)
   oaa ⇌ enol-Oxaloacetate  (periplasm)

4793. L-Aspartate:phenylpyruvate aminotransferase (R00695_p)
   asp-L + Phenylpyruvate ⇌ oaa + L-Phenylalanine  (periplasm)

4794. ATP:L-phenylalanine adenylyltransferase (R00687_p)
   ATP C10H12N5O13P3 + L-Phenylalanine ⇌ Diphosphate + N-Adenylyl-L-phenylalanine  (periplasm)

4795. L-Glutamine:phenylpyruvate aminotransferase (R01375_p)
   L-Glutamine + Phenylpyruvate ⇌ 2-Oxoglutaramate + L-Phenylalanine  (periplasm)

4796. L-phenylalanine,tetrahydrobiopterin:oxygen (R07211_p)
   O2 + L-Phenylalanine + Tetrahydrobiopterin ⇌ L-Tyrosine + Tetrahydrobiopterin-4a-carbinolamine  (periplasm)

4797. alpha-Tubulin-L-tyrosine ligase (ADP-forming) (R04730_p)
   ATP C10H12N5O13P3 + L-Tyrosine + Detyrosinated alpha-tubulin ⇌ Phosphate + ADP C10H12N5O10P2 + alpha-Tubulin  (periplasm)

4798. rxn07296 (R07464_p)
   L-Tyrosine + 1-deoxy-D-xylulose 5-phosphate + C15815 ⇌ 4-Methyl-5-(2-phosphoethyl)-thiazole  (periplasm)

4799. rxn07297 (R07465_p)
   L-Tyrosine + C15815 + Dehydroglycine ⇌ 4-Methyl-5-(2-phosphoethyl)-thiazole  (periplasm)

4800. L-tyrosine,NADPH:oxygen oxidoreductase (N-hydroxylating,decarboxylating) (R08656_p)
   2 H+ + 2 O2 + L-Tyrosine + 2 Nicotinamide adenine dinucleotide phosphate - reduced ⇌ CO2 + 3 H2O + 2 Nicotinamide adenine dinucleotide phosphate + (Z)-4-Hydroxyphenylacetaldehyde-oxime  (periplasm)

4801. rxn11673 (R06585_p)
   H+ + O2 + Nicotinamide adenine dinucleotide phosphate - reduced + N-Hydroxy-L-tyrosine ⇌ CO2 + 2 H2O + Nicotinamide adenine dinucleotide phosphate + (Z)-4-Hydroxyphenylacetaldehyde-oxime  (periplasm)

4802. (Z)-4-hydroxyphenylacetaldehyde-oxime,NADPH:oxygen oxidoreductase(adding cysteine) (R08659_p)
   H+ + O2 + Nicotinamide adenine dinucleotide phosphate - reduced + L-Cysteine + (Z)-4-Hydroxyphenylacetaldehyde-oxime ⇌ 2 H2O + Nicotinamide adenine dinucleotide phosphate + S-(Hydroxyphenylacetothiohydroximoyl)-L-cysteine  (periplasm)

4803. L-tryptophan,tetrahydrobiopterin:oxygen (R07213_p)
   O2 + L-Tryptophan + Tetrahydrobiopterin ⇌ 5-Hydroxy-L-tryptophan + Tetrahydrobiopterin-4a-carbinolamine  (periplasm)

4804. rxn12082 (R08435_p)
   L-Phenylalanine ⇌ Protocatechualdehyde  (periplasm)

4805. rxn12108 (R08463_p)
   L-Phenylalanine ⇌ Cathinone  (periplasm)

4806. L-phenylalanine,NADPH:oxygen oxidoreductase (N-hydroxylating,decarboxylating) (R08652_p)
   2 H+ + 2 O2 + 2 Nicotinamide adenine dinucleotide phosphate - reduced + L-Phenylalanine ⇌ CO2 + 3 H2O + 2 Nicotinamide adenine dinucleotide phosphate + (Z)-Phenylacetaldehyde oxime  (periplasm)

4807. (Z)-phenylacetaldehyde-oxime,NADPH:oxygen oxidoreductase (addingcysteine) (R08653_p)
   H+ + O2 + Nicotinamide adenine dinucleotide phosphate - reduced + L-Cysteine + (Z)-Phenylacetaldehyde oxime ⇌ 2 H2O + Nicotinamide adenine dinucleotide phosphate + S-(Phenylacetothiohydroximoyl)-L-cysteine  (periplasm)

4808. Oxaloacetate-4-methyl-ester oxaloacetohydrolase (R01144_p)
   H2O + Oxaloacetate 4-methyl ester ⇌ oaa + meoh  (periplasm)

4809. Monomethyl-sulfate sulfohydrolase (R01145_p)
   H2O + Methyl sulfate ⇌ so4 + meoh  (periplasm)

4810. rxn02534 (R03551_p)
   Gallate + meoh ⇌ H2O + 3-O-Methylgallate  (periplasm)

4811. Methanol:5-hydroxybenzimidazolylcobamide Co-methyltransferase (R04384_p)
   meoh + 5-Hydroxybenzimidazolylcobamide ⇌ H2O + Co-Methyl-Co-5-hydroxybenzimidazolylcobamide  (periplasm)

4812. Methyl-(2E,6E)-(10R,11S)-10,11-epoxy-3,7,11-trimethyl-trideca-2,6- (R04608_p)
   H2O + Methyl (2E,6E)-(10R,11S)-10,11-epoxy-3,7,11-trimethyltrideca-2,6-dienoate ⇌ meoh + (2E,6E)-10,11-Epoxy-3,7,11-trimethyltridecadienoic acid  (periplasm)

4813. pheophorbide-a hydrolase (R08975_p)
   H2O + Pheophorbide a ⇌ meoh + C-132-Carboxypyropheophorbide a  (periplasm)

4814. R08976 (R08976_p)
   C-132-Carboxypyropheophorbide a ⇌ CO2 + Pyropheophorbide a  (periplasm)

4815. (R)-2-O-sulfolactate 2-sulfohydrolase (R01448_p)
   H2O + (R)-2-O-Sulfolactate ⇌ lac-D + so4  (periplasm)

4816. N-Sulfo-D-glucosamine sulfohydrolase (R01963_p)
   H2O + N-Sulfo-D-glucosamine ⇌ gam + so4  (periplasm)

4817. rxn01440 (R01962_p)
   gam + H2O + O2 ⇌ h2o2 + Glucosaminate  (periplasm)

4818. rxn06642 (R04299_p)
   Glucosaminate ⇌ Aminosugars  (periplasm)

4819. R06225 (R06225_p)
   gam ⇌ H2O + G10536(n+1)  (periplasm)

4820. R06225 (R08715_p)
   H2O + Chitosan ⇌ gam + Chitosan  (periplasm)

4821. N,6-O-Disulfo-D-glucosamine 6-sulfohydrolase (R03216_p)
   H2O + N2,6-Disulfo-D-glucosamine ⇌ so4 + N-Sulfo-D-glucosamine  (periplasm)

4822. Glutathione S-transferase (R08512_p)
   Reduced glutathione + Ester sulfate ⇌ so4 + R-S-Glutathione  (periplasm)

4823. threo-3-hydroxy-L-aspartate ammonia-lyase (R05758_p)
   L-threo-3-Hydroxyaspartate ⇌ NH3 + oaa  (periplasm)

4824. L-aspartate:NAD+ oxidoreductase (deaminating) (R07164_p)
   asp-L + H2O + Nicotinamide adenine dinucleotide ⇌ H+ + NH3 + Nicotinamide adenine dinucleotide - reduced + oaa  (periplasm)

4825. L-aspartate:NADP+ oxidoreductase (deaminating) (R07165_p)
   asp-L + H2O + Nicotinamide adenine dinucleotide phosphate ⇌ H+ + NH3 + Nicotinamide adenine dinucleotide phosphate - reduced + oaa  (periplasm)

4826. 3-Deoxy-D-manno-octulosonate D-arabinose-lyase (R01576_p)
   kdo ⇌ pyr + D-Arabinose  (periplasm)

4827. ATP:D-arabinose 5-phosphotransferase (R01573_p)
   ATP C10H12N5O13P3 + D-Arabinose ⇌ ADP C10H12N5O10P2 + D-Arabinose 5-phosphate  (periplasm)

4828. D-Arabinose:NAD+ 1-oxidoreductase (R01574_p)
   Nicotinamide adenine dinucleotide + D-Arabinose ⇌ H+ + Nicotinamide adenine dinucleotide - reduced + D-Arabinono-1,4-lactone  (periplasm)

4829. D-Arabinose:NADP+ 1-oxidoreductase (R01575_p)
   Nicotinamide adenine dinucleotide phosphate + D-Arabinose ⇌ H+ + Nicotinamide adenine dinucleotide phosphate - reduced + D-Arabinono-1,4-lactone  (periplasm)

4830. pyruvate:[dihydrolipoyllysine-residue (R01699_p)
   pyr + Enzyme N6-(lipoyl)lysine ⇌ CO2 + S-Acetyldihydrolipoamide-E  (periplasm)

4831. (R)-3-Amino-2-methylpropanoate:pyruvate aminotransferase (R02050_p)
   pyr + D-3-Amino-isobutanoate ⇌ L-Alanine + 3-Oxo-2-methylpropanoate  (periplasm)

4832. L-2,4-Diaminobutanoate:pyruvate aminotransferase (R02293_p)
   pyr + L-2,4-Diaminobutyrate ⇌ L-Alanine + L-Aspartate 4-semialdehyde  (periplasm)

4833. L-Alanine:oxomalonate aminotransferase (R02970_p)
   pyr + Aminomalonate ⇌ L-Alanine + Oxomalonate  (periplasm)

4834. 2,2-Dialkylglycine carboxylyase(amino-transferring) (R03854_p)
   pyr + 2,2-Dialkylglycine ⇌ CO2 + L-Alanine + Dialkyl ketone  (periplasm)

4835. N-Acetylmuramoyl-Ala amidohydrolase (R04112_p)
   H2O + N-Acetylmuramoyl-Ala ⇌ N-Acetylmuramate + L-Alanine  (periplasm)

4836. Hydroxymalonate:NAD+ oxidoreductase (R02969_p)
   Nicotinamide adenine dinucleotide + Tartronic acid ⇌ H+ + Nicotinamide adenine dinucleotide - reduced + Oxomalonate  (periplasm)

4837. 2-Methyl-3-oxopropanoate:NAD+ oxidoreductase (CoA-propanoylating) (R00922_p)
   Nicotinamide adenine dinucleotide + Coenzyme A + 3-Oxo-2-methylpropanoate ⇌ CO2 + H+ + Nicotinamide adenine dinucleotide - reduced + Propanoyl-CoA  (periplasm)

4838. Propanoyl-CoA:acetyl-CoA C-acyltransferase (R04546_p)
   Propanoyl-CoA + Chenodeoxycholoyl coenzyme a ⇌ Coenzyme A + 3alpha,7alpha-Dihydroxy-5beta-cholestanoyl-CoA  (periplasm)

4839. 3alpha,7alpha-Dihydroxy-5beta-cholestanate:CoA ligase (AMP-forming) (R04507_p)
   ATP C10H12N5O13P3 + Coenzyme A + 3alpha,7alpha-Dihydroxy-5beta-cholestanate ⇌ AMP C10H12N5O7P + Diphosphate + 3alpha,7alpha-Dihydroxy-5beta-cholestanoyl-CoA  (periplasm)

4840. rxn03129 (R04547_p)
   Flavin adenine dinucleotide oxidized + 3alpha,7alpha-Dihydroxy-5beta-cholestanoyl-CoA ⇌ Flavin adenine dinucleotide reduced + 3alpha,7alpha-Dihydroxy-5beta-cholest-24-enoyl-CoA  (periplasm)

4841. 4,8,12-Trimethyltridecanoyl-CoA:propanoyl-CoA (R05330_p)
   Propanoyl-CoA + 4,8,12-Trimethyltridecanoyl-CoA ⇌ Coenzyme A + 3-Oxopristanoyl Coenzyme A  (periplasm)

4842. 3-Hydroxy-2-methylpropanoate:NAD+ oxidoreductase (R02047_p)
   Nicotinamide adenine dinucleotide + 3hmp ⇌ H+ + Nicotinamide adenine dinucleotide - reduced + 3-Oxo-2-methylpropanoate  (periplasm)

4843. S-Alkyl-L-cysteine alkylthiol-lyase (deaminating) (R02953_p)
   H2O + S-Alkyl-L-cysteine ⇌ pyr + NH3 + Alkyl thiol  (periplasm)

4844. 2-Dehydro-3-deoxy-D-fuconate glycolaldehyde (R03081_p)
   2-Dehydro-3-deoxy-D-fuconate ⇌ pyr + D-Lactaldehyde  (periplasm)

4845. (3E)-4-(2-Carboxyphenyl)-2-oxobut-3-enoate (R03465_p)
   H2O + trans-2'-Carboxybenzalpyruvate ⇌ pyr + o-Formylbenzoic acid  (periplasm)

4846. RS-CH2-CH(NH3+)COO- thiol-lyase (deaminating) (R03528_p)
   H2O + S-Aryl-L-cysteine ⇌ pyr + NH3 + RSH  (periplasm)

4847. (2S)-2-{[1-(R)-carboxyethyl]amino}pentanoate dehydrogenase (NAD+, (R03732_p)
   H2O + Nicotinamide adenine dinucleotide + (2S)-2-{[1-(R)-Carboxyethyl]amino}pentanoate ⇌ H+ + pyr + Nicotinamide adenine dinucleotide - reduced + L-Norvaline  (periplasm)

4848. Pyruvate-oxime:acetone oximinotransferase (R03796_p)
   Acetone + Pyruvate oxime ⇌ pyr + Acetoxime  (periplasm)

4849. D-alanine:oxygen oxidoreductase (deaminating) (R05861_p)
   H2O + O2 + D-Alanine ⇌ h2o2 + pyr + NH3  (periplasm)

4850. S-thiohydroximoyl-L-cysteine thiohydroximate-lyase (deaminating (R08686_p)
   H2O + S-Alkyl-thiohydroximate ⇌ pyr + NH3 + Thiohydroximate  (periplasm)

4851. acetyl-phosphate trimethylamine:thioredoxin disulfide (R07228_p)
   H2O + tma + actp + Oxidized thioredoxin ⇌ Phosphate + Reduced thioredoxin + glyb  (periplasm)

4852. choline oxidase (R08212_p)
   chol + H2O + 2 O2 ⇌ 2 h2o2 + glyb  (periplasm)

4853. peptide-methionine:thioredoxin-disulfide S-oxidoreductase (R07607_p)
   H2O + Oxidized thioredoxin + Peptide-L-methionine ⇌ Reduced thioredoxin + Peptide-L-methionine (R)-S-oxide  (periplasm)

4854. L-methionine:thioredoxin-disulfide S-oxidoreductase [L-methionine (R07608_p)
   H2O + L-Methionine + Oxidized thioredoxin ⇌ metsox-R-L + Reduced thioredoxin  (periplasm)

4855. L-homocysteine hydrogen-sulfide-lyase (R08633_p)
   Homocysteine ⇌ h2s + 2-Aminobut-2-enoate  (periplasm)

4856. 2-Aminobut-2-enoate aminohydrolase (spontaneous) (R08637_p)
   H2O + 2-Aminobut-2-enoate ⇌ NH3 + 2-Oxobutanoate  (periplasm)

4857. Selenocystathionine Lysteine-lyase (deaminating) (R04930_p)
   H2O + Selenocystathionine ⇌ NH3 + 2-Oxobutanoate + Selenocysteine  (periplasm)

4858. rxn03375 (R04932_p)
   2 Selenocysteine ⇌ Selenocystine  (periplasm)

4859. rxn11634 (R04933_p)
   Selenocysteine ⇌ 3-Seleninoalanine  (periplasm)

4860. rxn03377 (R04934_p)
   Selenocysteine ⇌ Se-Propenylselenocysteine se-oxide  (periplasm)

4861. L-Serine hydro-lyase (adding pyrazole) (R02378_p)
   L-Serine + Pyrazole ⇌ H2O + beta-Pyrazol-1-ylalanine  (periplasm)

4862. L-Mimosine amidohydrolase (R04350_p)
   H2O + L-Mimosine ⇌ L-Serine + 3,4-Dihydroxypyridine  (periplasm)

4863. L-Serine hydro-lyase (adding homocysteine) (R04942_p)
   L-Serine + Selenohomocysteine ⇌ H2O + Selenocystathionine  (periplasm)

4864. rxn03457 (R05103_p)
   CO2 + Coenzyme A + 3-Ketosphingosine ⇌ L-Serine + (2E)-Hexadecenoyl-CoA  (periplasm)

4865. L-serine:NADP+ 3-oxidoreductase (R06126_p)
   Nicotinamide adenine dinucleotide phosphate + L-Serine ⇌ H+ + Nicotinamide adenine dinucleotide phosphate - reduced + 2-Aminomalonate semialdehyde  (periplasm)

4866. rxn04645 (R06830_p)
   2-Aminomalonate semialdehyde ⇌ CO2 + Aminoacetaldehyde  (periplasm)

4867. S-prenyl-L-cysteine:oxygen oxidoreductase (R07360_p)
   H2O + O2 + Prenyl-L-cysteine ⇌ h2o2 + L-Cysteine + 3-Methylbut-2-enal  (periplasm)

4868. R08608 (R08608_p)
   L-Cysteine + IAOx N-oxide ⇌ H2O + S-(Indolylmethylthiohydroximoyl)-L-cysteine  (periplasm)

4869. aldoxime,NADPH:oxygen oxidoreductase (adding cysteine) (R08685_p)
   H+ + O2 + Nicotinamide adenine dinucleotide phosphate - reduced + L-Cysteine + Aldoxime ⇌ 2 H2O + Nicotinamide adenine dinucleotide phosphate + S-Alkyl-thiohydroximate  (periplasm)

4870. rxn00625 (R00864_p)
   so3 + S ⇌ H2S2O3  (periplasm)

4871. rxn01526 (R02116_p)
   Sterol ⇌ S Squalene 2 3 epoxide C30H50O  (periplasm)

4872. rxn06340 (R03201_p)
   S Squalene 2 3 epoxide C30H50O ⇌ Triterpenoid  (periplasm)

4873. rxn11887 (R08376_p)
   S Squalene 2 3 epoxide C30H50O ⇌ Euphol  (periplasm)

4874. rxn11888 (R08377_p)
   Euphol ⇌ Azadirachtin  (periplasm)

4875. rxn11889 (R08378_p)
   S Squalene 2 3 epoxide C30H50O ⇌ Cucurbitacin E  (periplasm)

4876. 1,2-Diacyl-sn-glycerol:sterol O-acyltransferase (R02693_p)
   1,2-Diacyl-sn-glycerol + Sterol ⇌ Glyceride + Steryl ester  (periplasm)

4877. L-Carnitinamide amidohydrolase (R01922_p)
   H2O + L-Carnitinamide ⇌ crn + H+ + NH3  (periplasm)

4878. L-Carnitine hydro-lyase (R01925_p)
   crn ⇌ ctbt + H2O  (periplasm)

4879. Octanoyl-CoA:L-carnitine O-octanoyltransferase (R03779_p)
   crn + Octanoyl-CoA (n-C8:0CoA) ⇌ Coenzyme A + HC01007  (periplasm)

4880. ATP:acylglycerol 3-phosphotransferase (R02758_p)
   ATP C10H12N5O13P3 + 2-Glyceride ⇌ ADP C10H12N5O10P2 + 2-Acyl-sn-glycerol 3-phosphate  (periplasm)

4881. Acyl-CoA:2-acylglycerol O-acyltransferase (R03838_p)
   Dehydroacyl-CoA + 2-Glyceride ⇌ Coenzyme A + 1,2-Diacyl-sn-glycerol  (periplasm)

4882. 2,3-Dehydroacyl-CoA:1,2-diacylglycerol O-acyltransferase (R02694_p)
   Dehydroacyl-CoA + 1,2-Diacyl-sn-glycerol ⇌ Coenzyme A + Triglyceride  (periplasm)

4883. Phosphatidylglycerol:membrane-derived-oligosaccharide-D-glucose (R04511_p)
   Phosphatidylglycerol + Membrane-derived-oligosaccharide D-glucose ⇌ 1,2-Diacyl-sn-glycerol + Membrane-derived-oligosaccharide 6-(glycerophospho)-D-glucose  (periplasm)

4884. Acyl-CoA:methylmalonyl-CoA C-acyltransferase (decarboxylating, oxoacyl- and enoyl-reducing) (R05189_p)
   2 H+ + 2 Nicotinamide adenine dinucleotide phosphate - reduced + Acyl-CoA + 2 Methylmalonyl-CoA ⇌ 2 CO2 + 2 H2O + 2 Coenzyme A + 2 Nicotinamide adenine dinucleotide phosphate + Multi-methyl-branched acyl-CoA  (periplasm)

4885. acyl-CoA:tropine O-acyltransferase (R08712_p)
   Acyl-CoA + Tropine ⇌ Coenzyme A + Tropine ester  (periplasm)

4886. acyl-CoA:pseudotropine O-acyltransferase (R08713_p)
   Acyl-CoA + Pseudotropine ⇌ Coenzyme A + O-Acylpseudotropine  (periplasm)

4887. long-chain-alcohol:NAD+ oxidoreductase (R01998_p)
   H2O + 2 Nicotinamide adenine dinucleotide + Long-chain alcohol ⇌ 2 H+ + 2 Nicotinamide adenine dinucleotide - reduced + Long-chain carboxylate  (periplasm)

4888. long-chain-aldehyde:NAD+ oxidoreductase (R02039_p)
   H2O + Nicotinamide adenine dinucleotide + Long-chain aldehyde ⇌ H+ + Nicotinamide adenine dinucleotide - reduced + Long-chain carboxylate  (periplasm)

4889. N-(Long-chain-acyl)ethanolamine amidohydrolase (R02041_p)
   H2O + N-(Long-chain-acyl)ethanolamine ⇌ etha + Long-chain carboxylate  (periplasm)

4890. Ethanolamine:oxygen oxidoreductase (deaminating) (R01469_p)
   etha + H2O + O2 ⇌ h2o2 + NH3 + Glycolaldehyde  (periplasm)

4891. 1-Alkyl-sn-glycero-3-phosphoethanolamine ethanolaminehydrolase (R04362_p)
   H2O + 1-Alkyl-sn-glycero-3-phosphoethanolamine ⇌ etha + 1-Alkyl-sn-glycero-3-phosphate  (periplasm)

4892. N-Amidino-L-aspartate amidinohydrolase (R00777_p)
   H2O + N-Amidino-L-aspartate ⇌ asp-L + Urea CH4N2O  (periplasm)

4893. 3-Guanidinopropanoate amidinopropionase (R00913_p)
   H2O + 3-Guanidinopropanoate ⇌ Urea CH4N2O + beta-Alanine  (periplasm)

4894. rxn00665 (R00916_p)
   beta-Alanine ⇌ 3-Nitropropanoate  (periplasm)

4895. 3-nitropropanoate:NADP+ oxidoreductase (R03900_p)
   Nicotinamide adenine dinucleotide phosphate + 3-Nitropropanoate ⇌ H+ + Nicotinamide adenine dinucleotide phosphate - reduced + 3-Nitroacrylate  (periplasm)

4896. beta-aminopropionitrile aminohydrolase (R00917_p)
   NH3 + beta-Alanine ⇌ 2 H2O + 3-Aminopropiononitrile  (periplasm)

4897. rxn01031 (R01418_p)
   agm + Urea CH4N2O ⇌ H2O + 1,4-Diguanidinobutane  (periplasm)

4898. Biuret amidohydrolase (R05562_p)
   H2O + Biuret ⇌ CO2 + Urea CH4N2O + NH3  (periplasm)

4899. S-(2-Hydroxyacyl)glutathione hydrolase (R04090_p)
   H2O + S-(2-Hydroxyacyl)glutathione ⇌ Reduced glutathione + 2-Hydroxy carboxylate  (periplasm)

4900. glutathione:NADP+ oxidoreductase (CoA-acylating) (R05714_p)
   Reduced glutathione + Coenzyme A + Nicotinamide adenine dinucleotide phosphate ⇌ H+ + Nicotinamide adenine dinucleotide phosphate - reduced + CoA-glutathione  (periplasm)

4901. ATP:protein-L-histidine N(tau)-phosphotransferase (R02626_p)
   ATP C10H12N5O13P3 + Protein histidine ⇌ ADP C10H12N5O10P2 + Protein N-tele-phosphohistidine  (periplasm)

4902. S-Adenosyl-L-methionine:protein-L-histidine N-tele-methyltransferase (R02627_p)
   amet + Protein histidine ⇌ S-Adenosyl-L-homocysteine + Protein Ntau-methyl-L-histidine  (periplasm)

4903. S-Adenosyl-L-methionine:3-hydroxyanthranilate 4-C-methyltransferase (R02667_p)
   amet + 3-Hydroxyanthranilate ⇌ S-Adenosyl-L-homocysteine + 3-Hydroxy-4-methylanthranilate  (periplasm)

4904. S-Adenosyl-L-methionine:amine N-methyltransferase (R02808_p)
   amet + Substituted amine ⇌ S-Adenosyl-L-homocysteine + Methylated amine  (periplasm)

4905. S-Adenosyl-L-methionine:pyridine N-methyltransferase (R02862_p)
   amet + Pyridine ⇌ S-Adenosyl-L-homocysteine + N-Methylpyridinium  (periplasm)

4906. S-Adenosyl-L-methionine:tRNA (guanosine-2'-O-)-methyltransferase (R02917_p)
   amet + tRNA guanine ⇌ S-Adenosyl-L-homocysteine + tRNA containing 2'-O-methylguanosine  (periplasm)

4907. rxn06285 (R02961_p)
   amet + DNA adenine ⇌ S-Adenosyl-L-homocysteine + DNA 6-methylaminopurine  (periplasm)

4908. S-Adenosyl-L-methionine:xanthotoxol O-methyltransferase (R02982_p)
   amet + Xanthotoxol ⇌ S-Adenosyl-L-homocysteine + Methoxsalen  (periplasm)

4909. S-Adenosyl-L-methionine:DNA-cytosine N-methyltransferase (R03003_p)
   amet + DNA cytosine ⇌ S-Adenosyl-L-homocysteine + DNA N4-methylcytosine  (periplasm)

4910. S-Adenosyl-L-methionine:11-O-demethyl-17-O-deacetylvindoline (R03229_p)
   amet + 11-O-Demethyl-17-O-deacetylvindoline ⇌ S-Adenosyl-L-homocysteine + Deacetylvindoline  (periplasm)

4911. S-Adenosyl-L-methionine:unsaturated-phospholipid methyltransferase (R03410_p)
   amet + Phospholipid olefinic fatty acid ⇌ S-Adenosyl-L-homocysteine + Phospholipid methylene fatty acid  (periplasm)

4912. S-Adenosyl-L-methionine:unsaturated-phospholipid methyltransferase (R03411_p)
   amet + Phospholipid olefinic fatty acid ⇌ S-Adenosyl-L-homocysteine + Phospholipid cyclopropane fatty acid  (periplasm)

4913. S-Adenosyl-L-methionine:O-demethylpuromycin O-methyltransferase (R03633_p)
   amet + O-Demethylpuromycin ⇌ S-Adenosyl-L-homocysteine + Puromycin  (periplasm)

4914. rxn06465 (R03725_p)
   amet + Desmosterol; 3beta-cholesta-5,24-dien-3-ol ⇌ S-Adenosyl-L-homocysteine + 24-Methylenecholesterol  (periplasm)

4915. S-Adenosyl-L-methionine:isoorientin 3'-O-methyltransferase (R03731_p)
   amet + Isoorientin ⇌ S-Adenosyl-L-homocysteine + Isoscoparin  (periplasm)

4916. S-Adenosyl-L-methionine:2-iodophenol O-methyltransferase (R03746_p)
   amet + 2-Iodophenol ⇌ S-Adenosyl-L-homocysteine + 2-Iodophenol methyl ether  (periplasm)

4917. S-Adenosyl-L-methionine:mRNA (R03788_p)
   amet + m7G(5')pppAm ⇌ S-Adenosyl-L-homocysteine + m7G(5')pppm6Am (mRNA containing an N6,2'-O-dimethyladenosine cap)  (periplasm)

4918. S-Adenosyl-L-methionine:mRNA (guanine-N7-)-methyltransferase (R03805_p)
   H+ + amet + G(5')pppR-RNA ⇌ S-Adenosyl-L-homocysteine + m7G(5')pppR-RNA  (periplasm)

4919. S-Adenosyl-L-methionine:mRNA (nucleoside-2'-O-)-methyltransferase (R03922_p)
   amet + m7G(5')pppR-RNA ⇌ S-Adenosyl-L-homocysteine + m7G(5')pppRm-RNA (mRNA containing a 2'-O-methylpurine cap)  (periplasm)

4920. S-Adenosyl-L-methionine:histone-L-lysine N6-methyltransferase (R03938_p)
   amet + Histone-L-lysine ⇌ S-Adenosyl-L-homocysteine + Histone N6-methyl-L-lysine  (periplasm)

4921. S-Adenosyl-L-methionine:uroporphyrin-III C-methyltransferase (R03950_p)
   2 amet + Uroporphyrin III ⇌ 2 S-Adenosyl-L-homocysteine + scl  (periplasm)

4922. S-Adenosyl-L-methionine:phenylethanolamine N-methyltransferase (R04033_p)
   amet + Phenylethanolamine ⇌ S-Adenosyl-L-homocysteine + N-Methylphenylethanolamine  (periplasm)

4923. S-Adenosyl-L-methionine:calmodulin-L-lysine N6-methyltransferase (R04062_p)
   amet + Calmodulin L-lysine ⇌ S-Adenosyl-L-homocysteine + Calmodulin N6-methyl-L-lysine  (periplasm)

4924. S-Adenosyl-L-methionine:cytochrome-c-L-lysine N6-methyltransferase (R04145_p)
   amet + Cytochrome c L-lysine ⇌ S-Adenosyl-L-homocysteine + Cytochrome c N6-methyl-L-lysine  (periplasm)

4925. S-Adenosyl-L-methionine:2-methylpropanal-oxime O-methyltransferase (R04169_p)
   amet + Isobutyraldehyde oxime ⇌ S-Adenosyl-L-homocysteine + 2-Methylpropanal O-methyloxime  (periplasm)

4926. S-Adenosyl-L-methionine:protein-L-isoaspartate O-methyltransferase (R04190_p)
   amet + Protein L-isoaspartate ⇌ S-Adenosyl-L-homocysteine + Protein L-isoaspartate methyl ester  (periplasm)

4927. S-Adenosyl-L-methionine:glucuronoxylan-D-glucuronate (R04332_p)
   amet + Glucuronoxylan ⇌ S-Adenosyl-L-homocysteine + 4-O-methylglucuronoxylan  (periplasm)

4928. S-Adenosyl-L-methionine:1,4-alpha-D-glucan 6-O-methyltransferase (R04396_p)
   2 amet + 1,4-alpha-D-Glucooligosaccharide ⇌ 2 S-Adenosyl-L-homocysteine + Oligosaccharide containing 6-methyl-D-glucose units  (periplasm)

4929. S-Adenosyl-L-methionine:N-benzoyl-4-O-hydroxyanthranilate (R04421_p)
   amet + N-Benzoyl-4-hydroxyanthranilate ⇌ S-Adenosyl-L-homocysteine + N-Benzoyl-4-O-methoxyanthranilate  (periplasm)

4930. S-Adenosyl-L-methionine:Nalpha,Nalpha-dimethyl-L-histidine (R04436_p)
   amet + Nalpha,Nalpha-Dimethyl-L-histidine ⇌ S-Adenosyl-L-homocysteine + Hercynine  (periplasm)

4931. S-Adenosyl-L-methionine:2-(3-carboxy-3-aminopropyl)-L-histidine (R04481_p)
   amet + 2-(3-Carboxy-3-aminopropyl)-L-histidine ⇌ S-Adenosyl-L-homocysteine + 2-[3-Carboxy-3-(methylammonio)propyl]-L-histidine  (periplasm)

4932. S-Adenosyl-L-methionine:2-(3-carboxy-3-aminopropyl)-L-histidine (R08468_p)
   amet + 2-[3-Carboxy-3-(methylammonio)propyl]-L-histidine ⇌ S-Adenosyl-L-homocysteine + 2-[3-Carboxy-3-(dimethylammonio)propyl]-L-histidine  (periplasm)

4933. S-Adenosyl-L-methionine:2-(3-carboxy-3-aminopropyl)-L-histidine (R08469_p)
   amet + 2-[3-Carboxy-3-(dimethylammonio)propyl]-L-histidine ⇌ S-Adenosyl-L-homocysteine + Diphthine  (periplasm)

4934. Diphthine:ammonia ligase (ADP-forming) (R03613_p)
   H+ + ATP C10H12N5O13P3 + NH3 + Diphthine ⇌ Phosphate + ADP C10H12N5O10P2 + Diphthamide  (periplasm)

4935. S-Adenosyl-L-methionine:(RS)-1-benzyl-1,2,3,4-tetrahydroisoquinolie (R04713_p)
   amet + (R,S)-Tetrahydrobenzylisoquinoline ⇌ H+ + S-Adenosyl-L-homocysteine + N-Methyl-(R,S)-tetrahydrobenzylisoquinoline  (periplasm)

4936. S-Adenosyl-L-methionine:(RS)-norcoclaurine 6-O-methyltransferase (R04715_p)
   amet + (R,S)-Norlaudanosoline ⇌ H+ + S-Adenosyl-L-homocysteine + 6-O-Methylnorlaudanosoline  (periplasm)

4937. S-Adenosyl-L-methionine:(S)-7,8,13,14-tetrahydroprotoberberine (R04716_p)
   amet + (S)-Tetrahydroprotoberberine ⇌ S-Adenosyl-L-homocysteine + cis-N-Methyl-(S)-7,8,13,14-tetrahydroprotoberberine  (periplasm)

4938. S-Adenosyl-L-methionine:[cytochrome c]-methionine (R04717_p)
   amet + [Cytochrome c] methionine ⇌ S-Adenosyl-L-homocysteine + [Cytochrome c] S-methylmethionine  (periplasm)

4939. S-Adenosyl-L-methionine:histone-arginine Nw-methyltransferase (R04718_p)
   amet + Histone-arginine ⇌ S-Adenosyl-L-homocysteine + Histone-N(omega)-methylarginine  (periplasm)

4940. S-Adenosyl-L-methionine:[myelin-basic-protein]-arginine (R04719_p)
   amet + [Myelin basic protein]-arginine ⇌ S-Adenosyl-L-homocysteine + [Myelin basic protein]-N(omega)-methylarginine  (periplasm)

4941. rxn03259 (R04763_p)
   amet + Desmosterol; 3beta-cholesta-5,24-dien-3-ol ⇌ S-Adenosyl-L-homocysteine + 5,7,22,24(28)-Ergostatetraenol  (periplasm)

4942. rxn03389 (R04981_p)
   amet + 2-Hexaprenyl-6-hydroxyphenol ⇌ S-Adenosyl-L-homocysteine + 2-Hexaprenyl-6-methoxyphenol  (periplasm)

4943. S-Adenosyl-L-methionine:[3-phospho-D-glycerate-carboxy-lyase (R05179_p)
   amet + [Ribulose-1,5-bisphosphate-carboxylase]-lysine ⇌ S-Adenosyl-L-homocysteine + [Ribulose-1,5-bisphosphate-carboxylase]-N6-methyl-L-lysine  (periplasm)

4944. [methioninesynthase]-methylcob(I)alamin,S-adenosylhomocysteine:NADP+oxidoreductase (R05182_p)
   H+ + 2 amet + Nicotinamide adenine dinucleotide phosphate - reduced + 2 [Methionine synthase]-cob(I)alamin ⇌ Nicotinamide adenine dinucleotide phosphate + 2 S-Adenosyl-L-homocysteine + 2 [Methionine synthase]-methylcob(I)alamin  (periplasm)

4945. S-adenosyl-L-methionine:trichlorophenol O-methyltransferase (R05754_p)
   amet + 2,4,6-Trichlorophenol ⇌ S-Adenosyl-L-homocysteine + 2,4.6-Trichloroanisole  (periplasm)

4946. S-adenosyl-L-methionine:(E)-prop-1-ene-1,2,3-tricarboxylate (R05763_p)
   amet + acon-T ⇌ S-Adenosyl-L-homocysteine + E-3-carboxy-2-pentenedioate 6-methyl ester  (periplasm)

4947. S-adenosyl-L-methionine:(E)-prop-1-ene-1,2,3-tricarboxylate (R05764_p)
   amet + acon-T ⇌ S-Adenosyl-L-homocysteine + (E)-2-(Methoxycarbonylmethyl)butenedioate  (periplasm)

4948. precorrin-6Y C5,15-methyltransferase (decarboxylating) (R05813_p)
   2 amet + Cobalt-precorrin 6B ⇌ CO2 + 2 S-Adenosyl-L-homocysteine + Cobalt-precorrin 8  (periplasm)

4949. rxn07153 (R06749_p)
   amet + Pyrrole-2-carboxyl-[pcp] ⇌ S-Adenosyl-L-homocysteine + 5-Methyl-pyrrole-2-carboxyl-[pcp]  (periplasm)

4950. rxn04577 (R06750_p)
   amet + DTDP-L-rhamnose ⇌ S-Adenosyl-L-homocysteine + dTDP-5-dimethyl-L-lyxose  (periplasm)

4951. rxn07157 (R06754_p)
   amet + beta-Keto-L-tyrosyl-[pcp] ⇌ S-Adenosyl-L-homocysteine + 3-Methyl-beta-keto-L-tyrosyl-[pcp]  (periplasm)

4952. rxn07158 (R06755_p)
   3-Methyl-beta-keto-L-tyrosyl-[pcp] ⇌ 2-Hydroxy-3-methyl-beta-keto-L-tyrosyl-[pcp]  (periplasm)

4953. rxn07159 (R06756_p)
   2-Hydroxy-3-methyl-beta-keto-L-tyrosyl-[pcp] ⇌ 3-Amino-4,7-dihydroxy-8-methylcoumarin  (periplasm)

4954. rxn04585 (R06769_p)
   ATP C10H12N5O13P3 + 3-Amino-4,7-dihydroxy-8-methylcoumarin + 3-Dimethylallyl-4-hydroxybenzoate ⇌ AMP C10H12N5O7P + Diphosphate + Novobiocic acid  (periplasm)

4955. S-adenosyl-L-methionine:rRNA (adenine-N6-)-methyltransferase (R07232_p)
   amet + rRNA ⇌ S-Adenosyl-L-homocysteine + rRNA containing N6-methyladenine  (periplasm)

4956. S-adenosyl-L-methionine:rRNA (guanine-N1-)-methyltransferase (R07233_p)
   amet + rRNA ⇌ S-Adenosyl-L-homocysteine + rRNA containing N1-methylguanine  (periplasm)

4957. S-adenosyl-L-methionine:rRNA (guanine-N2-)-methyltransferase (R07234_p)
   amet + rRNA ⇌ S-Adenosyl-L-homocysteine + rRNA containing N2-methylguanine  (periplasm)

4958. S-adenosyl-L-methionine:[cytochrome c]-arginine (R07239_p)
   amet + [Cytochrome c]-arginine ⇌ S-Adenosyl-L-homocysteine + [Cytochrome c]-N(omega)-methylarginine  (periplasm)

4959. S-adenosyl-L-methionine:isoflavone 4'-O-methyltransferase (R07331_p)
   amet + Isoflavone ⇌ S-Adenosyl-L-homocysteine + 4'-O-Methylisoflavone  (periplasm)

4960. S-adenosyl-L-methionine:hydroxyisoflavone 7-O-methyltransferase (R07375_p)
   amet + 7-Hydroxyisoflavone ⇌ S-Adenosyl-L-homocysteine + 7-Methoxyisoflavone  (periplasm)

4961. rxn12060 (R08410_p)
   xan + 2 amet ⇌ 2 S-Adenosyl-L-homocysteine + Theophylline  (periplasm)

4962. rxn12092 (R08446_p)
   amet + Anhalonidine ⇌ S-Adenosyl-L-homocysteine + Anhalonine  (periplasm)

4963. rxn12124 (R08479_p)
   2 amet + Tryptamine ⇌ 2 S-Adenosyl-L-homocysteine + Psilocin  (periplasm)

4964. S-Adenosyl-L-methionine:amine N-methyltransferase (R08537_p)
   amet + N-Methylserotonin ⇌ S-Adenosyl-L-homocysteine + Bufotenin  (periplasm)

4965. S-Adenosyl-L-methionine:5-hydroxyfuranocoumarin O-methyltransferase (R08538_p)
   amet + 5-Hydroxyxanthotoxin ⇌ S-Adenosyl-L-homocysteine + Isopimpinellin  (periplasm)

4966. S-Adenosyl-L-methionine:L-tryptophan 2-C-methyltransferase (R08547_p)
   amet + L-Tryptophan ⇌ S-Adenosyl-L-homocysteine + (2S)-2-azaniumyl-3-(2-methyl-1H-indol-3-yl)propanoate  (periplasm)

4967. R06139_p
   2 Melitose ⇌ Sucrose + (Fruf)1(Gal)2(Glc)1  (periplasm)

4968. Sucrose glucosylmutase (R06217_p)
   Sucrose ⇌ Palatinose  (periplasm)

4969. nitrile,NADPH:oxygen oxidoreductase (R02829_p)
   H+ + O2 + Nicotinamide adenine dinucleotide phosphate - reduced + R-CN ⇌ H2O + Nicotinamide adenine dinucleotide phosphate + Cyanohydrin  (periplasm)

4970. rxn11556 (R01452_p)
   H+ + O2 + Nicotinamide adenine dinucleotide phosphate - reduced + Chsterol c ⇌ H2O + Nicotinamide adenine dinucleotide phosphate + Cholesterol-5alpha,6alpha-epoxide  (periplasm)

4971. 5,6alpha-epoxy-5alpha-cholestan-3beta-ol hydrolase (R07597_p)
   H2O + Cholesterol-5alpha,6alpha-epoxide ⇌ 3beta,5alpha,6beta-Cholestanetriol  (periplasm)

4972. 5,6beta-epoxy-5beta-cholestan-3beta-ol hydrolase (R04792_p)
   H2O + Cholesterol-5beta,6beta-epoxide ⇌ 3beta,5alpha,6beta-Cholestanetriol  (periplasm)

4973. rxn01060 (R01453_p)
   H+ + O2 + Nicotinamide adenine dinucleotide phosphate - reduced + Chsterol c ⇌ H2O + Nicotinamide adenine dinucleotide phosphate + Cholesterol-5beta,6beta-epoxide  (periplasm)

4974. Cholesterol,reduced-adrenal-ferredoxin:oxygen oxidoreductase (R02724_p)
   6 H+ + 3 O2 + Chsterol c + 6 Reduced adrenodoxin ⇌ 4 H2O + 6 Oxidized adrenodoxin + Prgnlone c + 4-Methylpentanal  (periplasm)

4975. Steroid,reduced-adrenal-ferredoxin:oxygen oxidoreductase (R02726_p)
   O2 + Reduced adrenodoxin + Steroid ⇌ H2O + Oxidized adrenodoxin + 11beta-Hydroxysteroid  (periplasm)

4976. 11-deoxycorticosterone,reduced-adrenal-ferredoxin:oxygenoxidoreductase (11beta,18-hydroxylating) (R08949_p)
   3 O2 + 3 Reduced adrenodoxin + 11-Deoxycorticosterone ⇌ 4 H2O + 3 Oxidized adrenodoxin + Aldstrn c  (periplasm)

4977. 11beta-Hydroxysteroid:NADP+ 11-oxidoreductase (R03203_p)
   Nicotinamide adenine dinucleotide phosphate + 11beta-Hydroxysteroid ⇌ H+ + Nicotinamide adenine dinucleotide phosphate - reduced + 11-Oxosteroid  (periplasm)

4978. rxn11517 (R08131_p)
   Chsterol c ⇌ Cholesta-5,7-dien-3beta-ol  (periplasm)

4979. N-Acylneuraminate 9-phosphate pyruvate-lyase (R02769_p)
   Phosphate + N-Acylneuraminate 9-phosphate ⇌ H2O + pep + N-Acyl-D-mannosamine 6-phosphate  (periplasm)

4980. ATP:N-acyl-D-mannosamine 6-phosphotransferase (R02650_p)
   ATP C10H12N5O13P3 + N-Acyl-D-mannosamine ⇌ ADP C10H12N5O10P2 + N-Acyl-D-mannosamine 6-phosphate  (periplasm)

4981. N-Acyl-D-glucosamine 6-phosphate 2-epimerase (R02770_p)
   N-Acyl-D-mannosamine 6-phosphate ⇌ N-Acyl-D-glucosamine 6-phosphate  (periplasm)

4982. Renilla-luciferin:oxygen 2-oxidoreductase (decarboxylating) (R03137_p)
   O2 + Renilla luciferin ⇌ CO2 + hn + Oxidized Renilla luciferin  (periplasm)

4983. Photinus-luciferin:oxygen (R04036_p)
   O2 + ATP C10H12N5O13P3 + Photinus luciferin ⇌ AMP C10H12N5O7P + CO2 + Diphosphate + hn + Oxidized Photinus luciferin  (periplasm)

4984. Cypridina-luciferin:oxygen 2-oxidoreductase(decarboxylating) (R04063_p)
   O2 + Cypridina luciferin ⇌ CO2 + hn + Oxidized Cypridina luciferin  (periplasm)

4985. Watasenia-luciferin:oxygen 2-oxidoreductase (decarboxylating) (R04078_p)
   O2 + Watasenia luciferin ⇌ CO2 + hn + Oxidized Watasenia luciferin  (periplasm)

4986. Oplophorus-luciferin:oxygen 2-oxidoreductase (decarboxylating) (R07128_p)
   O2 + Oplophorus luciferin ⇌ CO2 + hn + Oxidized Oplophorus luciferin  (periplasm)

4987. 2-Aminobenzoate carboxy-lyase (R00990_p)
   anth ⇌ CO2 + Aniline  (periplasm)

4988. 4-Aminobenzoate carboxy-lyase (R01860_p)
   4abz ⇌ CO2 + Aniline  (periplasm)

4989. N,N-dimethyl-1,4-phenylenediamine, aniline:NADP+ oxidoreductase (R05711_p)
   2 Nicotinamide adenine dinucleotide phosphate + Aniline + p-Amino-N,N-dimethylaniline ⇌ 2 H+ + 2 Nicotinamide adenine dinucleotide phosphate - reduced + Methyl yellow  (periplasm)

4990. NADPH:4-(dimethylamino)phenylazoxybenzene oxidoreductase (R04303_p)
   H2O + Nicotinamide adenine dinucleotide phosphate + Methyl yellow ⇌ H+ + Nicotinamide adenine dinucleotide phosphate - reduced + 4-(Dimethylamino)phenylazoxybenzene  (periplasm)

4991. rxn06019 (R01578_p)
   Peptide + glu-D ⇌ D-Glutamyl-peptide  (periplasm)

4992. rxn06283 (R02959_p)
   D-Glutamine ⇌ D-Glutamyl-peptide  (periplasm)

4993. L-Glutamine:D-glutamyl-peptide 5-glutamyltransferase (R04011_p)
   L-Glutamine + D-Glutamyl-peptide ⇌ NH3 + 5-L-Glutamyl-D-glutamyl-peptide  (periplasm)

4994. rxn02135 (R02979_p)
   Flavin adenine dinucleotide oxidized + Sphinganine ⇌ Flavin adenine dinucleotide reduced + Sphingoid  (periplasm)

4995. Glycerophosphodiester glycerophosphohydrolase (R00857_p)
   H2O + Glycerophosphodiester ⇌ Glycerol 3-phosphate + Alcohol  (periplasm)

4996. alpha-D-Glucosiduronate glucuronohydrolase (R01480_p)
   H2O + alpha-D-Glucuronoside ⇌ D-Glucuronate + Alcohol  (periplasm)

4997. beta-L-Arabinoside arabinohydrolase (R01760_p)
   H2O + beta-L-Arabinoside ⇌ arab-L + Alcohol  (periplasm)

4998. 2-Deoxy-alpha-D-glucoside deoxyglucohydrolase (R02588_p)
   H2O + 2-Deoxy-alpha-D-glucoside ⇌ Alcohol + 2-Deoxy-D-glucose  (periplasm)

4999. alpha-L-fucoside fucohydrolase (R03162_p)
   H2O + alpha-L-Fucoside ⇌ fuc-L + Alcohol  (periplasm)

5000. 6-Phospho-beta-D-galactoside 6-phosphogalactohydrolase (R03255_p)
   H2O + 6-Phospho-beta-D-galactoside ⇌ Alcohol + 6-Phospho-D-galactose  (periplasm)

5001. N5-Acyl-L-ornithine-ester hydrolase (R04070_p)
   H2O + N5-Acyl-L-ornithine ester ⇌ Alcohol + N5-Acyl-L-ornithine  (periplasm)

5002. 6-O-(beta-D-xylopyranosyl)-beta-D-glucopyranoside (R05788_p)
   H2O + beta-Primeveroside ⇌ Alcohol + beta-Primeverose  (periplasm)

5003. thiol-containing-reductant:hydroperoxide oxidoreductase (R07180_p)
   ROOH + 2 R'-SH ⇌ H2O + Alcohol + R-S-S-R  (periplasm)

5004. 2-alpha-L-FUcopyranosyl-beta-D-galactoside fucohydrolase (R04270_p)
   H2O + Methyl-2-alpha-L-fucopyranosyl-beta-D-galactoside ⇌ fuc-L + Methyl beta-D-galactoside  (periplasm)

5005. R06118_p
   H2O + (Gal)1(LFuc)1(Me)1 ⇌ fuc-L + Methyl beta-D-galactoside  (periplasm)

5006. D-Glucurono-6,2-lactone lactonohydrolase (R01484_p)
   H2O + D-Glucurono-6,2-lactone ⇌ D-Glucuronate  (periplasm)

5007. 3-D-Glucuronosyl-N2,6-disulfo-beta-D-glucosamine glucuronohydrolase (R04512_p)
   H2O + 3-D-Glucuronosyl-N2,6-disulfo-beta-D-glucosamine ⇌ D-Glucuronate + N2,6-Disulfo-D-glucosamine  (periplasm)